Fatty acid metabolism - Kitasatospora aureofaciens
KEGG pathway kau01212
Organism: Kitasatospora aureofaciens (Prokaryotes > Bacteria > Actinomycetota > Kitasatospora)
Derived from the reference map by orthology, which does not show that the pathway is active here.
Class: Pathway map

beta-Oxidation (module M00087, complete in this genome)
Step 1: Palmitoyl-CoA => trans-Hexadec-2-enoyl-CoA. Palmitoyl-CoA + FAD <=> trans-Hexadec-2-enoyl-CoA + FADH2 (R01279, EC 1.3.8.7, 1.3.8.8). Catalysed by acyl-CoA dehydrogenase: B6264_01835; long-chain-acyl-CoA dehydrogenase: B6264_13055, B6264_20535.
Step 2: trans-Hexadec-2-enoyl-CoA <=> (S)-3-Hydroxyhexadecanoyl-CoA. (S)-3-Hydroxyhexadecanoyl-CoA <=> trans-Hexadec-2-enoyl-CoA + H2O (R04738, EC 4.2.1.17). Catalysed by enoyl-CoA hydratase: B6264_01875; 3-hydroxyacyl-CoA dehydrogenase / enoyl-CoA hydratase / 3-hydroxybutyryl-CoA epimerase: B6264_20545.
Step 3: (S)-3-Hydroxyhexadecanoyl-CoA <=> 3-Oxopalmitoyl-CoA. (S)-3-Hydroxyhexadecanoyl-CoA + NAD+ <=> 3-Oxopalmitoyl-CoA + NADH + H+ (R04737, EC 1.1.1.35). Catalysed by 3-hydroxyacyl-CoA dehydrogenase / enoyl-CoA hydratase / 3-hydroxybutyryl-CoA epimerase: B6264_20545.
Step 4: 3-Oxopalmitoyl-CoA <=> Tetradecanoyl-CoA + Acetyl-CoA. Tetradecanoyl-CoA + Acetyl-CoA <=> CoA + 3-Oxopalmitoyl-CoA (R03991, EC 2.3.1.16). Catalysed by acetyl-CoA acyltransferase: B6264_04720.
Step 5: Tetradecanoyl-CoA => trans-Tetradec-2-enoyl-CoA. Tetradecanoyl-CoA + FAD <=> trans-Tetradec-2-enoyl-CoA + FADH2 (R03990, EC 1.3.8.7, 1.3.8.8). Catalysed by acyl-CoA dehydrogenase: B6264_01835; long-chain-acyl-CoA dehydrogenase: B6264_13055, B6264_20535.
Step 6: trans-Tetradec-2-enoyl-CoA <=> (S)-3-Hydroxytetradecanoyl-CoA. (S)-3-Hydroxytetradecanoyl-CoA <=> trans-Tetradec-2-enoyl-CoA + H2O (R04740, EC 4.2.1.17). Catalysed by enoyl-CoA hydratase: B6264_01875; 3-hydroxyacyl-CoA dehydrogenase / enoyl-CoA hydratase / 3-hydroxybutyryl-CoA epimerase: B6264_20545.
Step 7: (S)-3-Hydroxytetradecanoyl-CoA <=> 3-Oxotetradecanoyl-CoA. (S)-3-Hydroxytetradecanoyl-CoA + NAD+ <=> 3-Oxotetradecanoyl-CoA + NADH (R04739, EC 1.1.1.35). Catalysed by 3-hydroxyacyl-CoA dehydrogenase / enoyl-CoA hydratase / 3-hydroxybutyryl-CoA epimerase: B6264_20545.
Step 8: 3-Oxotetradecanoyl-CoA <=> Lauroyl-CoA + Acetyl-CoA. Lauroyl-CoA + Acetyl-CoA <=> CoA + 3-Oxotetradecanoyl-CoA (R03858, EC 2.3.1.16). Catalysed by acetyl-CoA acyltransferase: B6264_04720.
Step 9: Lauroyl-CoA => 2-trans-Dodecenoyl-CoA. Lauroyl-CoA + FAD <=> 2-trans-Dodecenoyl-CoA + FADH2 (R03857, EC 1.3.8.7, 1.3.8.8). Catalysed by acyl-CoA dehydrogenase: B6264_01835; long-chain-acyl-CoA dehydrogenase: B6264_13055, B6264_20535.
Step 10: 2-trans-Dodecenoyl-CoA <=> (S)-3-Hydroxydodecanoyl-CoA. (S)-3-Hydroxydodecanoyl-CoA <=> 2-trans-Dodecenoyl-CoA + H2O (R04170, EC 4.2.1.17). Catalysed by enoyl-CoA hydratase: B6264_01875; 3-hydroxyacyl-CoA dehydrogenase / enoyl-CoA hydratase / 3-hydroxybutyryl-CoA epimerase: B6264_20545.
Step 11: (S)-3-Hydroxydodecanoyl-CoA <=> 3-Oxododecanoyl-CoA. (S)-3-Hydroxydodecanoyl-CoA + NAD+ <=> 3-Oxododecanoyl-CoA + NADH + H+ (R04741, EC 1.1.1.35). Catalysed by 3-hydroxyacyl-CoA dehydrogenase / enoyl-CoA hydratase / 3-hydroxybutyryl-CoA epimerase: B6264_20545.
Step 12: 3-Oxododecanoyl-CoA <=> Decanoyl-CoA + Acetyl-CoA. Decanoyl-CoA + Acetyl-CoA <=> CoA + 3-Oxododecanoyl-CoA (R04742, EC 2.3.1.16). Catalysed by acetyl-CoA acyltransferase: B6264_04720.
Step 13: Decanoyl-CoA => trans-Dec-2-enoyl-CoA. Decanoyl-CoA + FAD <=> trans-Dec-2-enoyl-CoA + FADH2 (R04754, EC 1.3.8.7, 1.3.8.8). Catalysed by acyl-CoA dehydrogenase: B6264_01835; long-chain-acyl-CoA dehydrogenase: B6264_13055, B6264_20535.
Step 14: trans-Dec-2-enoyl-CoA <=> (S)-Hydroxydecanoyl-CoA. (S)-Hydroxydecanoyl-CoA <=> trans-Dec-2-enoyl-CoA + H2O (R04744, EC 4.2.1.17). Catalysed by enoyl-CoA hydratase: B6264_01875; 3-hydroxyacyl-CoA dehydrogenase / enoyl-CoA hydratase / 3-hydroxybutyryl-CoA epimerase: B6264_20545.
Step 15: (S)-Hydroxydecanoyl-CoA <=> 3-Oxodecanoyl-CoA. Reaction R04743. No gene is listed for this step.
Step 16: 3-Oxodecanoyl-CoA <=> Octanoyl-CoA + Acetyl-CoA. Octanoyl-CoA + Acetyl-CoA <=> CoA + 3-Oxodecanoyl-CoA (R03778, EC 2.3.1.16). Catalysed by acetyl-CoA acyltransferase: B6264_04720.
Step 17: Octanoyl-CoA => trans-Oct-2-enoyl-CoA. Octanoyl-CoA + FAD <=> trans-Oct-2-enoyl-CoA + FADH2 (R03777, EC 1.3.8.7, 1.3.8.8). Catalysed by acyl-CoA dehydrogenase: B6264_01835; long-chain-acyl-CoA dehydrogenase: B6264_13055, B6264_20535.
Step 18: trans-Oct-2-enoyl-CoA <=> (S)-3-Hydroxyoctanoyl-CoA. (S)-3-Hydroxyoctanoyl-CoA <=> trans-Oct-2-enoyl-CoA + H2O (R04746, EC 4.2.1.17). Catalysed by enoyl-CoA hydratase: B6264_01875; 3-hydroxyacyl-CoA dehydrogenase / enoyl-CoA hydratase / 3-hydroxybutyryl-CoA epimerase: B6264_20545.
Step 19: (S)-3-Hydroxyoctanoyl-CoA <=> 3-Oxooctanoyl-CoA. (S)-3-Hydroxyoctanoyl-CoA + NAD+ <=> 3-Oxooctanoyl-CoA + NADH + H+ (R04745, EC 1.1.1.35). Catalysed by 3-hydroxyacyl-CoA dehydrogenase / enoyl-CoA hydratase / 3-hydroxybutyryl-CoA epimerase: B6264_20545.
Step 20: 3-Oxooctanoyl-CoA <=> Hexanoyl-CoA + Acetyl-CoA. Hexanoyl-CoA + Acetyl-CoA <=> CoA + 3-Oxooctanoyl-CoA (R04747, EC 2.3.1.16). Catalysed by acetyl-CoA acyltransferase: B6264_04720.
Step 21: Hexanoyl-CoA => trans-Hex-2-enoyl-CoA. Hexanoyl-CoA + FAD <=> trans-Hex-2-enoyl-CoA + FADH2 (R04751, EC 1.3.8.7, 1.3.8.8). Catalysed by acyl-CoA dehydrogenase: B6264_01835; long-chain-acyl-CoA dehydrogenase: B6264_13055, B6264_20535.
Step 22: trans-Hex-2-enoyl-CoA <=> (S)-Hydroxyhexanoyl-CoA. (S)-Hydroxyhexanoyl-CoA <=> trans-Hex-2-enoyl-CoA + H2O (R04749, EC 4.2.1.17). Catalysed by enoyl-CoA hydratase: B6264_01875; 3-hydroxyacyl-CoA dehydrogenase / enoyl-CoA hydratase / 3-hydroxybutyryl-CoA epimerase: B6264_20545.
Step 23: (S)-Hydroxyhexanoyl-CoA <=> 3-Oxohexanoyl-CoA. (S)-Hydroxyhexanoyl-CoA + NAD+ <=> 3-Oxohexanoyl-CoA + NADH + H+ (R04748, EC 1.1.1.35). Catalysed by 3-hydroxyacyl-CoA dehydrogenase / enoyl-CoA hydratase / 3-hydroxybutyryl-CoA epimerase: B6264_20545.
Step 24: 3-Oxohexanoyl-CoA <=> Butanoyl-CoA + Acetyl-CoA. Acetyl-CoA + Butanoyl-CoA <=> CoA + 3-Oxohexanoyl-CoA (R01177, EC 2.3.1.16, 2.3.1.9). Catalysed by acetyl-CoA C-acetyltransferase: B6264_06860, B6264_08395, B6264_20540; acetyl-CoA acyltransferase: B6264_04720.
Step 25: Butanoyl-CoA <=> Crotonoyl-CoA. Butanoyl-CoA + FAD <=> FADH2 + Crotonoyl-CoA (R01175, EC 1.3.8.7). Catalysed by acyl-CoA dehydrogenase: B6264_01835.
Step 26: Crotonoyl-CoA <=> (S)-3-Hydroxybutanoyl-CoA. (S)-3-Hydroxybutanoyl-CoA <=> Crotonoyl-CoA + H2O (R03026, EC 4.2.1.17). Catalysed by enoyl-CoA hydratase: B6264_01875; 3-hydroxyacyl-CoA dehydrogenase / enoyl-CoA hydratase / 3-hydroxybutyryl-CoA epimerase: B6264_20545.
Step 27: (S)-3-Hydroxybutanoyl-CoA <=> Acetoacetyl-CoA. (S)-3-Hydroxybutanoyl-CoA + NAD+ <=> Acetoacetyl-CoA + NADH + H+ (R01975, EC 1.1.1.35). Catalysed by 3-hydroxyacyl-CoA dehydrogenase / enoyl-CoA hydratase / 3-hydroxybutyryl-CoA epimerase: B6264_20545.
Step 28: Acetoacetyl-CoA <=> Acetyl-CoA. 2 Acetyl-CoA <=> CoA + Acetoacetyl-CoA (R00238, EC 2.3.1.16, 2.3.1.9). Catalysed by acetyl-CoA C-acetyltransferase: B6264_06860, B6264_08395, B6264_20540; acetyl-CoA acyltransferase: B6264_04720.

Fatty acid biosynthesis, initiation (module M00082, partly present)
Step 1: Acetyl-CoA => Malonyl-CoA. ATP + Acetyl-CoA + HCO3- <=> ADP + Orthophosphate + Malonyl-CoA (R00742, EC 6.4.1.2). Catalysed by acetyl-CoA/propionyl-CoA/long-chain acyl-CoA carboxylase, biotin carboxylase, biotin carboxyl carrier protein: B6264_15060.
Step 2: Malonyl-CoA => Malonyl-[acyl-carrier protein]. Malonyl-CoA + Acyl-carrier protein <=> CoA + Malonyl-[acyl-carrier protein] (R01626, EC 2.3.1.39). Catalysed by [acyl-carrier-protein] S-malonyltransferase: B6264_17800.
Step 3: From the substrate of step 1: Acetyl-CoA => Acetyl-[acyl-carrier protein]. Reaction R01624. No gene is listed for this step.
Step 4: Acetyl-[acyl-carrier protein] + Malonyl-[acyl-carrier protein] => Acetoacetyl-[acp]. Acetyl-[acyl-carrier protein] + Malonyl-[acyl-carrier protein] <=> Acetoacetyl-[acp] + CO2 + Acyl-carrier protein (R04355, EC 2.3.1.179). Catalysed by 3-oxoacyl-[acyl-carrier-protein] synthase II: B6264_10665, B6264_10670, B6264_17785, B6264_25605.
- Alternative to steps 3-4: Acetyl-CoA + Malonyl-[acyl-carrier protein] => Acetoacetyl-[acp]. Acetyl-CoA + Malonyl-[acyl-carrier protein] <=> Acetoacetyl-[acp] + CoA + CO2 (R10707, EC 2.3.1.180). Catalysed by 3-oxoacyl-[acyl-carrier-protein] synthase III: B6264_02725, B6264_02760, B6264_13875, B6264_17795.

Further reactions
- Acetoacetyl-[acp] => (3R)-3-Hydroxybutanoyl-[acyl-carrier protein]. (3R)-3-Hydroxybutanoyl-[acyl-carrier protein] + NADP+ <=> Acetoacetyl-[acp] + NADPH + H+ (R04533, EC 1.1.1.100). Catalysed by 3-oxoacyl-[acyl-carrier protein] reductase: B6264_00505, B6264_00820, B6264_03785, B6264_03860, B6264_10200, B6264_10675, B6264_21380, B6264_27960.
- But-2-enoyl-[acyl-carrier protein] => Butyryl-[acp]. Butyryl-[acp] + NAD+ <=> But-2-enoyl-[acyl-carrier protein] + NADH + H+ (R04429, EC 1.3.1.9). Catalysed by enoyl-[acyl-carrier protein] reductase / trans-2-enoyl-CoA reductase (NAD+): B6264_28130.
- Butyryl-[acp] + Malonyl-[acyl-carrier protein] => 3-Oxohexanoyl-[acp]. Butyryl-[acp] + Malonyl-[acyl-carrier protein] <=> 3-Oxohexanoyl-[acp] + CO2 + Acyl-carrier protein (R04952, EC 2.3.1.179). Catalysed by 3-oxoacyl-[acyl-carrier-protein] synthase II: B6264_10665, B6264_10670, B6264_17785, B6264_25605.
- 3-Oxohexanoyl-[acp] => (3R)-3-Hydroxyhexanoyl-[acyl-carrier protein]. (3R)-3-Hydroxyhexanoyl-[acyl-carrier protein] + NADP+ <=> 3-Oxohexanoyl-[acp] + NADPH + H+ (R04953, EC 1.1.1.100). Catalysed by 3-oxoacyl-[acyl-carrier protein] reductase: B6264_00505, B6264_00820, B6264_03785, B6264_03860, B6264_10200, B6264_10675, B6264_21380, B6264_27960.
- trans-Hex-2-enoyl-[acp] => Hexanoyl-[acp]. Hexanoyl-[acp] + NAD+ <=> trans-Hex-2-enoyl-[acp] + NADH + H+ (R04955, EC 1.3.1.9). Catalysed by enoyl-[acyl-carrier protein] reductase / trans-2-enoyl-CoA reductase (NAD+): B6264_28130.
- Hexanoyl-[acp] + Malonyl-[acyl-carrier protein] => 3-Oxooctanoyl-[acp]. Hexanoyl-[acp] + Malonyl-[acyl-carrier protein] <=> 3-Oxooctanoyl-[acp] + CO2 + Acyl-carrier protein (R04957, EC 2.3.1.179). Catalysed by 3-oxoacyl-[acyl-carrier-protein] synthase II: B6264_10665, B6264_10670, B6264_17785, B6264_25605.
- 3-Oxooctanoyl-[acp] => (3R)-3-Hydroxyoctanoyl-[acyl-carrier protein]. (3R)-3-Hydroxyoctanoyl-[acyl-carrier protein] + NADP+ <=> 3-Oxooctanoyl-[acp] + NADPH + H+ (R04536, EC 1.1.1.100). Catalysed by 3-oxoacyl-[acyl-carrier protein] reductase: B6264_00505, B6264_00820, B6264_03785, B6264_03860, B6264_10200, B6264_10675, B6264_21380, B6264_27960.
- trans-Oct-2-enoyl-[acp] => Octanoyl-[acp]. Octanoyl-[acp] + NAD+ <=> trans-Oct-2-enoyl-[acp] + NADH + H+ (R04958, EC 1.3.1.9). Catalysed by enoyl-[acyl-carrier protein] reductase / trans-2-enoyl-CoA reductase (NAD+): B6264_28130.
- Octanoyl-[acp] + Malonyl-[acyl-carrier protein] => 3-Oxodecanoyl-[acp]. Octanoyl-[acp] + Malonyl-[acyl-carrier protein] <=> 3-Oxodecanoyl-[acp] + CO2 + Acyl-carrier protein (R04960, EC 2.3.1.179). Catalysed by 3-oxoacyl-[acyl-carrier-protein] synthase II: B6264_10665, B6264_10670, B6264_17785, B6264_25605.
- 3-Oxodecanoyl-[acp] => (3R)-3-Hydroxydecanoyl-[acyl-carrier protein]. (3R)-3-Hydroxydecanoyl-[acyl-carrier protein] + NADP+ <=> 3-Oxodecanoyl-[acp] + NADPH (R04534, EC 1.1.1.100). Catalysed by 3-oxoacyl-[acyl-carrier protein] reductase: B6264_00505, B6264_00820, B6264_03785, B6264_03860, B6264_10200, B6264_10675, B6264_21380, B6264_27960.
- trans-Dec-2-enoyl-[acp] => Decanoyl-[acp]. Decanoyl-[acp] + NAD+ <=> trans-Dec-2-enoyl-[acp] + NADH + H+ (R04961, EC 1.3.1.9). Catalysed by enoyl-[acyl-carrier protein] reductase / trans-2-enoyl-CoA reductase (NAD+): B6264_28130.
- Decanoyl-[acp] + Malonyl-[acyl-carrier protein] => 3-Oxododecanoyl-[acp]. Decanoyl-[acp] + Malonyl-[acyl-carrier protein] <=> 3-Oxododecanoyl-[acp] + CO2 + Acyl-carrier protein (R04963, EC 2.3.1.179). Catalysed by 3-oxoacyl-[acyl-carrier-protein] synthase II: B6264_10665, B6264_10670, B6264_17785, B6264_25605.
- 3-Oxododecanoyl-[acp] => (3R)-3-Hydroxydodecanoyl-[acyl-carrier protein]. (3R)-3-Hydroxydodecanoyl-[acyl-carrier protein] + NADP+ <=> 3-Oxododecanoyl-[acp] + NADPH + H+ (R04964, EC 1.1.1.100). Catalysed by 3-oxoacyl-[acyl-carrier protein] reductase: B6264_00505, B6264_00820, B6264_03785, B6264_03860, B6264_10200, B6264_10675, B6264_21380, B6264_27960.
- trans-Dodec-2-enoyl-[acp] => Dodecanoyl-[acyl-carrier protein]. Dodecanoyl-[acyl-carrier protein] + NAD+ <=> trans-Dodec-2-enoyl-[acp] + NADH + H+ (R04724, EC 1.3.1.9). Catalysed by enoyl-[acyl-carrier protein] reductase / trans-2-enoyl-CoA reductase (NAD+): B6264_28130.
- Dodecanoyl-[acyl-carrier protein] + Malonyl-[acyl-carrier protein] => 3-Oxotetradecanoyl-[acp]. Dodecanoyl-[acyl-carrier protein] + Malonyl-[acyl-carrier protein] <=> 3-Oxotetradecanoyl-[acp] + CO2 + Acyl-carrier protein (R04726, EC 2.3.1.179). Catalysed by 3-oxoacyl-[acyl-carrier-protein] synthase II: B6264_10665, B6264_10670, B6264_17785, B6264_25605.
- 3-Oxotetradecanoyl-[acp] => (3R)-3-Hydroxytetradecanoyl-[acyl-carrier protein]. (3R)-3-Hydroxytetradecanoyl-[acyl-carrier protein] + NADP+ <=> 3-Oxotetradecanoyl-[acp] + NADPH + H+ (R04566, EC 1.1.1.100). Catalysed by 3-oxoacyl-[acyl-carrier protein] reductase: B6264_00505, B6264_00820, B6264_03785, B6264_03860, B6264_10200, B6264_10675, B6264_21380, B6264_27960.
- trans-Tetradec-2-enoyl-[acp] => Tetradecanoyl-[acp]. Tetradecanoyl-[acp] + NAD+ <=> trans-Tetradec-2-enoyl-[acp] + NADH + H+ (R04966, EC 1.3.1.9). Catalysed by enoyl-[acyl-carrier protein] reductase / trans-2-enoyl-CoA reductase (NAD+): B6264_28130.
- Tetradecanoyl-[acp] + Malonyl-[acyl-carrier protein] => 3-Oxohexadecanoyl-[acp]. Tetradecanoyl-[acp] + Malonyl-[acyl-carrier protein] <=> 3-Oxohexadecanoyl-[acp] + CO2 + Acyl-carrier protein (R04968, EC 2.3.1.179). Catalysed by 3-oxoacyl-[acyl-carrier-protein] synthase II: B6264_10665, B6264_10670, B6264_17785, B6264_25605.
- 3-Oxohexadecanoyl-[acp] => (3R)-3-Hydroxypalmitoyl-[acyl-carrier protein]. (3R)-3-Hydroxypalmitoyl-[acyl-carrier protein] + NADP+ <=> 3-Oxohexadecanoyl-[acp] + NADPH + H+ (R04543, EC 1.1.1.100). Catalysed by 3-oxoacyl-[acyl-carrier protein] reductase: B6264_00505, B6264_00820, B6264_03785, B6264_03860, B6264_10200, B6264_10675, B6264_21380, B6264_27960.
- trans-Hexadec-2-enoyl-[acp] => Hexadecanoyl-[acp]. Hexadecanoyl-[acp] + NAD+ <=> trans-Hexadec-2-enoyl-[acp] + NADH + H+ (R04969, EC 1.3.1.9). Catalysed by enoyl-[acyl-carrier protein] reductase / trans-2-enoyl-CoA reductase (NAD+): B6264_28130.
- Hexadecanoic acid => Palmitoyl-CoA. ATP + Hexadecanoic acid + CoA <=> AMP + Palmitoyl-CoA + Diphosphate (R01280, EC 6.2.1.3). Catalysed by long-chain-fatty-acid---CoA ligase: B6264_01225, B6264_17395, B6264_18560, B6264_19005.
- Hexadecanoyl-[acp] => 3-Oxostearoyl-[acp]. Hexadecanoyl-[acp] + Malonyl-[acyl-carrier protein] <=> 3-Oxostearoyl-[acp] + Acyl-carrier protein + CO2 (R07762, EC 2.3.1.179). Catalysed by 3-oxoacyl-[acyl-carrier-protein] synthase II: B6264_10665, B6264_10670, B6264_17785, B6264_25605.
- 3-Oxostearoyl-[acp] => (3R)-3-Hydroxyoctadecanoyl-[acyl-carrier protein]. 3-Oxostearoyl-[acp] + NADPH + H+ <=> (3R)-3-Hydroxyoctadecanoyl-[acyl-carrier protein] + NADP+ (R07763, EC 1.1.1.100). Catalysed by 3-oxoacyl-[acyl-carrier protein] reductase: B6264_00505, B6264_00820, B6264_03785, B6264_03860, B6264_10200, B6264_10675, B6264_21380, B6264_27960.
- Links Octadecanoyl-[acyl-carrier protein] and Oleoyl-[acyl-carrier protein]. Octadecanoyl-[acyl-carrier protein] + 2 Reduced ferredoxin + Oxygen + 2 H+ <=> Oleoyl-[acyl-carrier protein] + 2 Oxidized ferredoxin + 2 H2O (R03370, EC 1.14.19.2). Catalysed by acyl-[acyl-carrier protein] desaturase: B6264_05350.
- Links Stearoyl-CoA and Oleoyl-CoA. Stearoyl-CoA + 2 Ferrocytochrome b5 + Oxygen + 2 H+ <=> Oleoyl-CoA + 2 Ferricytochrome b5 + 2 H2O (R02222, EC 1.14.19.1). Catalysed by stearoyl-CoA desaturase (Delta-9 desaturase): B6264_08565.

Modules complete in this genome
- beta-Oxidation, acyl-CoA synthesis (M00086)
- beta-Oxidation (M00087)
